One subsystem of Lactobacillus sp. UBA5814 (Tjmoutinho/Lactobacillus), a genome-scale metabolic model of Lactobacillus sp. UBA5814: 6 reactions and 6 genes.
The model file names no subsystems; reactions are grouped by the subsystem or pathway that their identifiers have in BiGG, VMH, KEGG or MetaCyc, so a group may be only a fragment of its pathway.

reaction | equation | compartment | EC | gene rule | PMID
UTP:D-Tagatose 6-phosphate 1-phosphotransferase | UTP + D-Tagatose 6-phosphate ⇌ UDP + H+ + D-Tagatose 1,6-biphosphate | cytosol | 2.7.1.11 | 1946730_._3_._peg_._1133 or 1946730_._3_._peg_._1134 | -
CTP:D-Tagatose 6-phosphate 1-phosphotransferase | CTP + D-Tagatose 6-phosphate ⇌ H+ + CDP + D-Tagatose 1,6-biphosphate | cytosol | 2.7.1.11 | 1946730_._3_._peg_._1133 or 1946730_._3_._peg_._1134 | -
ATP:D-tagatose-6-phosphate 1-phosphotransferase | ATP + D-Tagatose 6-phosphate ⇌ ADP + H+ + D-Tagatose 1,6-biphosphate | cytosol | 2.7.1.11, 2.7.1.144, 2.7.1.56 | 1946730_._3_._peg_._832 or 1946730_._3_._peg_._997 or (1946730_._3_._peg_._1133 or 1946730_._3_._peg_._1134) | -
ITP:D-Tagatose 6-phosphate 1-phosphotransferase | ITP + D-Tagatose 6-phosphate ⇌ H+ + IDP + D-Tagatose 1,6-biphosphate | cytosol | 2.7.1.11 | 1946730_._3_._peg_._1133 or 1946730_._3_._peg_._1134 | -
UDPglucose 4-epimerase | UDP-glucose ⇌ UDP-galactose | cytosol | 5.1.3.2 | 1946730_._3_._peg_._707 | -
UTP:alpha-D-galactose-1-phosphate uridylyltransferase | UTP + D-Galactose 1-phosphate ⇌ PPi + UDP-galactose | cytosol | 2.7.7.10 | 1946730_._3_._peg_._409 | -

Subsystem: Galactose metabolism